Gut microbiome atlas model msp_0733: Galactose metabolism
Organism: Roseburia sp. CAG:471 (metagenomic species pangenome msp_0733)
19 reactions.
The model file names no subsystems; reactions are grouped by the subsystem or pathway that their identifiers have in BiGG, VMH, KEGG or MetaCyc, so a group may be only a fragment of its pathway.

- UDP-glucose <-> UDP-galactose in the cytosol. UDPglucose 4-epimerase (EC 5.1.3.2), no gene assigned.
- UDP-galactose <-> UDP-D-galacto-1,4-furanose in the cytosol. UDP-D-galactopyranose furanomutase (EC 5.4.99.9), no gene assigned.
- H2O + Galactosylglycerol -> Glycerol + Galactose in the cytosol. Galactosylglycerol galactohydrolase (EC 3.2.1.22), no gene assigned.
- ATP + Galactose -> ADP + D-Galactose 1-phosphate in the cytosol. ATP:D-galactose 1-phosphotransferase (EC 2.7.1.6), no gene assigned.
- H2O + Galactinol -> Galactose + L-Inositol in the cytosol. 1-alpha-D-Galactosyl-myo-inositol galactohydrolase (EC 3.2.1.22), no gene assigned.
- H2O + Epimelibiose -> Galactose + D-Mannose in the cytosol. Epimelibiose galactohydrolase (EC 3.2.1.22), no gene assigned.
- H2O + Melibiitol -> Galactose + Sorbitol in the cytosol. Melibiitol galactohydrolase (EC 3.2.1.22), no gene assigned.
- ATP + D-Tagatose 6-phosphate -> ADP + D-Tagatose 1,6-biphosphate in the cytosol. ATP:D-tagatose-6-phosphate 1-phosphotransferase (EC 2.7.1.11, 2.7.1.144, 2.7.1.145, 2.7.1.56), no gene assigned.
- D-Tagatose 1,6-biphosphate <-> Glycerone-phosphate + Glyceraldehyde3-phosphate in the cytosol. D-Tagatose 1,6-bisphosphate triosephosphate lyase (EC 4.1.2.40), no gene assigned.
- ITP + D-Tagatose 6-phosphate <-> IDP + D-Tagatose 1,6-biphosphate in the cytosol. ITP:D-Tagatose 6-phosphate 1-phosphotransferase (EC 2.7.1.11), no gene assigned.
- CTP + D-Tagatose 6-phosphate -> CDP + D-Tagatose 1,6-biphosphate in the cytosol. CTP:D-Tagatose 6-phosphate 1-phosphotransferase (EC 2.7.1.11), no gene assigned.
- UTP + D-Tagatose 6-phosphate -> UDP + D-Tagatose 1,6-biphosphate in the cytosol. UTP:D-Tagatose 6-phosphate 1-phosphotransferase (EC 2.7.1.11), no gene assigned.
- H2O + Stachyose -> Galactose + Melitose in the cytosol. a-galactosidase (stachyose) (EC 3.2.1.22), no gene assigned.
- H2O + Melitose -> Sucrose + Galactose in the cytosol. Raffinose galactohydrolase (EC 3.2.1.22), no gene assigned.
- H2O + Sucrose -> D-Glucose + D-Fructose in the cytosol. alpha-D-Glucoside glucohydrolase (EC 3.2.1.20, 3.2.1.26, 3.2.1.48), no gene assigned.
- H2O + Melitose -> D-Fructose + Melibiose in the cytosol. Raffinose fructohydrolase (EC 3.2.1.26), no gene assigned.
- H2O + Melibiose -> D-Glucose + Galactose in the cytosol. alpha-D-Glucoside glucohydrolase (EC 3.2.1.20, 3.2.1.22), no gene assigned.
- H2O + Stachyose -> D-Fructose + Manninotriose in the cytosol. Stachyose fructohydrolase (EC 3.2.1.26), no gene assigned.
- H2O + Manninotriose -> Galactose + Melibiose in the cytosol. rxn03838 (EC 3.2.1.22), no gene assigned.